Generated by homology with MetaCyc database (JunGeng/Microbiota-D3): poly(3-O-beta-D-glucopyranosyl-N-acetylgalactosamine 1-phosphate) wall teichoic acid biosynthesis
Organism: Blautia hansenii DSM 20583
3 reactions and 2 genes.

- CTP + sn-glycerol 3-phosphate + H+ -> CDP-glycerol + diphosphate in the system. glycerol-3-phosphate cytidylyltransferase (EC 2.7.7.39), encoded by CGC63_RS00490 [WP_003023094.1].
- UDP-N-acetyl-alpha-D-galactosamine + Glc-GalNAc-P-Gro-P-ManNAc-GlcNAc-PP-undecaprenol -> GalNAc-P-Glc-GalNAc-P-Gro-P-ManNAc-GlcNAc-PP-undecaprenol + H+ + UMP in the system. poly(glucosyl N-acetylgalactosamine 1-phosphate) N-acetylgalactosamine 1-phosphate transferase, encoded by CGC63_RS04565 [WP_004223371.1]. PMID 16943191.
- UDP-N-acetyl-alpha-D-galactosamine + Gro-P-ManNAc-GlcNAc-PP-undecaprenol -> GalNAc-P-Gro-P-ManNAc-GlcNAc-PP-undecaprenol + H+ + UMP in the system. poly(glucosyl N-acetylgalactosamine 1-phosphate) N-acetylgalactosamine 1-phosphate primase, encoded by CGC63_RS04565 [WP_004223371.1]. PMID 16943191.